mycobacterial sulfolipid biosynthesis in an organism or community that the file does not name
Subsystem of GCA_001314995.1 (dienerlab/2026_strain_course), a genome-scale metabolic model of an organism or community that the file does not name. It holds 6 reactions and 2 genes.

1. Dodecanoyl-[acyl-carrier-protein] hydrolase (rxn06556_c0), EC 3.1.2.21
   H2O + Dodecanoyl-ACP → H+ + ACP + ddca  (cytosol)
   Genes: CP012938_1_2614 or CP012938_1_521

2. fatty-acyl-ACP hydrolase (rxn08433_c0), EC 3.1.2.14
   H2O + Decanoyl-ACP → H+ + ACP + Decanoate  (cytosol)

3. fatty-acyl-ACP hydrolase (rxn08434_c0), EC 3.1.2.14
   H2O + Myristoyl-ACP → H+ + ACP + Myristic acid  (cytosol)

4. fatty-acyl-ACP hydrolase (rxn08438_c0), EC 3.1.2.14
   H2O + Octanoyl-ACP → H+ + ACP + octanoate  (cytosol)

5. fatty-acyl-ACP hydrolase (rxn09456_c0), EC 3.1.2.14
   H2O + Octadecanoyl-ACP → H+ + ACP + ocdca  (cytosol)

6. RXN-9548 (rxn34724_c0), EC 3.1.2.14
   H2O + Stearoyl-[acyl-carrier protein] → H+ + ACP + ocdca  (cytosol)

Genes: CP012938_1_2614, CP012938_1_521